# Metabolic pathways - Pseudoalteromonas sp. R3 (part 1 of 7)
KEGG pathway psrr01100
Organism: Pseudoalteromonas sp. R3 (Prokaryotes > Bacteria > other Gammaproteobacteria > Pseudoalteromonas)
Genes are placed on KEGG's reference pathway by orthology. The organism may not use every step.
Class: Pathway map

Fatty acid biosynthesis, elongation (module M00083, complete in this genome):
1. Acetyl-[acyl-carrier protein] + Malonyl-[acyl-carrier protein] <=> Acetoacetyl-[acp]. Acetyl-[acyl-carrier protein] + Malonyl-[acyl-carrier protein] <=> Acetoacetyl-[acp] + CO2 + Acyl-carrier protein (R04355, EC 2.3.1.179, 2.3.1.41). Catalysed by 3-oxoacyl-[acyl-carrier-protein] synthase I: ELR70_17495; 3-oxoacyl-[acyl-carrier-protein] synthase II: ELR70_03330, ELR70_12080.
2. Acetoacetyl-[acp] <=> (3R)-3-Hydroxybutanoyl-[acyl-carrier protein]. (3R)-3-Hydroxybutanoyl-[acyl-carrier protein] + NADP+ <=> Acetoacetyl-[acp] + NADPH + H+ (R04533, EC 1.1.1.100). Catalysed by 3-oxoacyl-[acyl-carrier protein] reductase: ELR70_03310, fabG (ELR70_12070), ELR70_16270.
3. (3R)-3-Hydroxybutanoyl-[acyl-carrier protein] <=> But-2-enoyl-[acyl-carrier protein]. (3R)-3-Hydroxybutanoyl-[acyl-carrier protein] <=> But-2-enoyl-[acyl-carrier protein] + H2O (R04428, EC 4.2.1.59). Catalysed by 3-hydroxyacyl-[acyl-carrier protein] dehydratase / trans-2-decenoyl-[acyl-carrier protein] isomerase: ELR70_14955; 3-hydroxyacyl-[acyl-carrier-protein] dehydratase: ELR70_03315, fabZ (ELR70_18395).
4. But-2-enoyl-[acyl-carrier protein] <=> Butyryl-[acp]. Butyryl-[acp] + NAD+ <=> But-2-enoyl-[acyl-carrier protein] + NADH + H+ (R04429, EC 1.3.1.9). Catalysed by enoyl-[acyl-carrier protein] reductase / trans-2-enoyl-CoA reductase (NAD+): ELR70_08705; enoyl-[acyl-carrier protein] reductase II: ELR70_20630.
5. Butyryl-[acp] + Malonyl-[acyl-carrier protein] <=> 3-Oxohexanoyl-[acp]. Butyryl-[acp] + Malonyl-[acyl-carrier protein] <=> 3-Oxohexanoyl-[acp] + CO2 + Acyl-carrier protein (R04952, EC 2.3.1.179, 2.3.1.41). Catalysed by 3-oxoacyl-[acyl-carrier-protein] synthase I: ELR70_17495; 3-oxoacyl-[acyl-carrier-protein] synthase II: ELR70_03330, ELR70_12080.
6. 3-Oxohexanoyl-[acp] <=> (3R)-3-Hydroxyhexanoyl-[acyl-carrier protein]. (3R)-3-Hydroxyhexanoyl-[acyl-carrier protein] + NADP+ <=> 3-Oxohexanoyl-[acp] + NADPH + H+ (R04953, EC 1.1.1.100). Catalysed by 3-oxoacyl-[acyl-carrier protein] reductase: ELR70_03310, fabG, ELR70_16270.
7. (3R)-3-Hydroxyhexanoyl-[acyl-carrier protein] <=> trans-Hex-2-enoyl-[acp]. (3R)-3-Hydroxyhexanoyl-[acyl-carrier protein] <=> trans-Hex-2-enoyl-[acp] + H2O (R04954, EC 4.2.1.59). Catalysed by 3-hydroxyacyl-[acyl-carrier protein] dehydratase / trans-2-decenoyl-[acyl-carrier protein] isomerase: ELR70_14955; 3-hydroxyacyl-[acyl-carrier-protein] dehydratase: ELR70_03315, fabZ.
8. trans-Hex-2-enoyl-[acp] <=> Hexanoyl-[acp]. Hexanoyl-[acp] + NAD+ <=> trans-Hex-2-enoyl-[acp] + NADH + H+ (R04955, EC 1.3.1.9). Catalysed by enoyl-[acyl-carrier protein] reductase / trans-2-enoyl-CoA reductase (NAD+): ELR70_08705; enoyl-[acyl-carrier protein] reductase II: ELR70_20630.
9. Hexanoyl-[acp] + Malonyl-[acyl-carrier protein] <=> 3-Oxooctanoyl-[acp]. Hexanoyl-[acp] + Malonyl-[acyl-carrier protein] <=> 3-Oxooctanoyl-[acp] + CO2 + Acyl-carrier protein (R04957, EC 2.3.1.179, 2.3.1.41). Catalysed by 3-oxoacyl-[acyl-carrier-protein] synthase I: ELR70_17495; 3-oxoacyl-[acyl-carrier-protein] synthase II: ELR70_03330, ELR70_12080.
10. 3-Oxooctanoyl-[acp] <=> (3R)-3-Hydroxyoctanoyl-[acyl-carrier protein]. (3R)-3-Hydroxyoctanoyl-[acyl-carrier protein] + NADP+ <=> 3-Oxooctanoyl-[acp] + NADPH + H+ (R04536, EC 1.1.1.100). Catalysed by 3-oxoacyl-[acyl-carrier protein] reductase: ELR70_03310, fabG, ELR70_16270.
11. (3R)-3-Hydroxyoctanoyl-[acyl-carrier protein] <=> trans-Oct-2-enoyl-[acp]. (3R)-3-Hydroxyoctanoyl-[acyl-carrier protein] <=> trans-Oct-2-enoyl-[acp] + H2O (R04537, EC 4.2.1.59). Catalysed by 3-hydroxyacyl-[acyl-carrier protein] dehydratase / trans-2-decenoyl-[acyl-carrier protein] isomerase: ELR70_14955; 3-hydroxyacyl-[acyl-carrier-protein] dehydratase: ELR70_03315, fabZ.
12. trans-Oct-2-enoyl-[acp] <=> Octanoyl-[acp]. Octanoyl-[acp] + NAD+ <=> trans-Oct-2-enoyl-[acp] + NADH + H+ (R04958, EC 1.3.1.9). Catalysed by enoyl-[acyl-carrier protein] reductase / trans-2-enoyl-CoA reductase (NAD+): ELR70_08705; enoyl-[acyl-carrier protein] reductase II: ELR70_20630.
13. Octanoyl-[acp] + Malonyl-[acyl-carrier protein] <=> 3-Oxodecanoyl-[acp]. Octanoyl-[acp] + Malonyl-[acyl-carrier protein] <=> 3-Oxodecanoyl-[acp] + CO2 + Acyl-carrier protein (R04960, EC 2.3.1.179, 2.3.1.41). Catalysed by 3-oxoacyl-[acyl-carrier-protein] synthase I: ELR70_17495; 3-oxoacyl-[acyl-carrier-protein] synthase II: ELR70_03330, ELR70_12080.
14. 3-Oxodecanoyl-[acp] <=> (3R)-3-Hydroxydecanoyl-[acyl-carrier protein]. (3R)-3-Hydroxydecanoyl-[acyl-carrier protein] + NADP+ <=> 3-Oxodecanoyl-[acp] + NADPH (R04534, EC 1.1.1.100). Catalysed by 3-oxoacyl-[acyl-carrier protein] reductase: ELR70_03310, fabG, ELR70_16270.
15. (3R)-3-Hydroxydecanoyl-[acyl-carrier protein] <=> trans-Dec-2-enoyl-[acp]. (3R)-3-Hydroxydecanoyl-[acyl-carrier protein] <=> trans-Dec-2-enoyl-[acp] + H2O (R04535, EC 4.2.1.59). Catalysed by 3-hydroxyacyl-[acyl-carrier protein] dehydratase / trans-2-decenoyl-[acyl-carrier protein] isomerase: ELR70_14955; 3-hydroxyacyl-[acyl-carrier-protein] dehydratase: ELR70_03315, fabZ.
16. trans-Dec-2-enoyl-[acp] <=> Decanoyl-[acp]. Decanoyl-[acp] + NAD+ <=> trans-Dec-2-enoyl-[acp] + NADH + H+ (R04961, EC 1.3.1.9). Catalysed by enoyl-[acyl-carrier protein] reductase / trans-2-enoyl-CoA reductase (NAD+): ELR70_08705; enoyl-[acyl-carrier protein] reductase II: ELR70_20630.
17. Decanoyl-[acp] + Malonyl-[acyl-carrier protein] <=> 3-Oxododecanoyl-[acp]. Decanoyl-[acp] + Malonyl-[acyl-carrier protein] <=> 3-Oxododecanoyl-[acp] + CO2 + Acyl-carrier protein (R04963, EC 2.3.1.179, 2.3.1.41). Catalysed by 3-oxoacyl-[acyl-carrier-protein] synthase I: ELR70_17495; 3-oxoacyl-[acyl-carrier-protein] synthase II: ELR70_03330, ELR70_12080.
18. 3-Oxododecanoyl-[acp] <=> (3R)-3-Hydroxydodecanoyl-[acyl-carrier protein]. (3R)-3-Hydroxydodecanoyl-[acyl-carrier protein] + NADP+ <=> 3-Oxododecanoyl-[acp] + NADPH + H+ (R04964, EC 1.1.1.100). Catalysed by 3-oxoacyl-[acyl-carrier protein] reductase: ELR70_03310, fabG, ELR70_16270.
19. (3R)-3-Hydroxydodecanoyl-[acyl-carrier protein] <=> trans-Dodec-2-enoyl-[acp]. (3R)-3-Hydroxydodecanoyl-[acyl-carrier protein] <=> trans-Dodec-2-enoyl-[acp] + H2O (R04965, EC 4.2.1.59). Catalysed by 3-hydroxyacyl-[acyl-carrier protein] dehydratase / trans-2-decenoyl-[acyl-carrier protein] isomerase: ELR70_14955; 3-hydroxyacyl-[acyl-carrier-protein] dehydratase: ELR70_03315, fabZ.
20. trans-Dodec-2-enoyl-[acp] <=> Dodecanoyl-[acyl-carrier protein]. Dodecanoyl-[acyl-carrier protein] + NAD+ <=> trans-Dodec-2-enoyl-[acp] + NADH + H+ (R04724, EC 1.3.1.9). Catalysed by enoyl-[acyl-carrier protein] reductase / trans-2-enoyl-CoA reductase (NAD+): ELR70_08705; enoyl-[acyl-carrier protein] reductase II: ELR70_20630.
21. Dodecanoyl-[acyl-carrier protein] + Malonyl-[acyl-carrier protein] <=> 3-Oxotetradecanoyl-[acp]. Dodecanoyl-[acyl-carrier protein] + Malonyl-[acyl-carrier protein] <=> 3-Oxotetradecanoyl-[acp] + CO2 + Acyl-carrier protein (R04726, EC 2.3.1.179, 2.3.1.41). Catalysed by 3-oxoacyl-[acyl-carrier-protein] synthase I: ELR70_17495; 3-oxoacyl-[acyl-carrier-protein] synthase II: ELR70_03330, ELR70_12080.
22. 3-Oxotetradecanoyl-[acp] <=> (3R)-3-Hydroxytetradecanoyl-[acyl-carrier protein]. (3R)-3-Hydroxytetradecanoyl-[acyl-carrier protein] + NADP+ <=> 3-Oxotetradecanoyl-[acp] + NADPH + H+ (R04566, EC 1.1.1.100). Catalysed by 3-oxoacyl-[acyl-carrier protein] reductase: ELR70_03310, fabG, ELR70_16270.
23. (3R)-3-Hydroxytetradecanoyl-[acyl-carrier protein] <=> trans-Tetradec-2-enoyl-[acp]. (3R)-3-Hydroxytetradecanoyl-[acyl-carrier protein] <=> trans-Tetradec-2-enoyl-[acp] + H2O (R04568, EC 4.2.1.59). Catalysed by 3-hydroxyacyl-[acyl-carrier protein] dehydratase / trans-2-decenoyl-[acyl-carrier protein] isomerase: ELR70_14955; 3-hydroxyacyl-[acyl-carrier-protein] dehydratase: ELR70_03315, fabZ.
24. trans-Tetradec-2-enoyl-[acp] <=> Tetradecanoyl-[acp]. Tetradecanoyl-[acp] + NAD+ <=> trans-Tetradec-2-enoyl-[acp] + NADH + H+ (R04966, EC 1.3.1.9). Catalysed by enoyl-[acyl-carrier protein] reductase / trans-2-enoyl-CoA reductase (NAD+): ELR70_08705; enoyl-[acyl-carrier protein] reductase II: ELR70_20630.
25. Tetradecanoyl-[acp] + Malonyl-[acyl-carrier protein] <=> 3-Oxohexadecanoyl-[acp]. Tetradecanoyl-[acp] + Malonyl-[acyl-carrier protein] <=> 3-Oxohexadecanoyl-[acp] + CO2 + Acyl-carrier protein (R04968, EC 2.3.1.179, 2.3.1.41). Catalysed by 3-oxoacyl-[acyl-carrier-protein] synthase I: ELR70_17495; 3-oxoacyl-[acyl-carrier-protein] synthase II: ELR70_03330, ELR70_12080.
26. 3-Oxohexadecanoyl-[acp] <=> (3R)-3-Hydroxypalmitoyl-[acyl-carrier protein]. (3R)-3-Hydroxypalmitoyl-[acyl-carrier protein] + NADP+ <=> 3-Oxohexadecanoyl-[acp] + NADPH + H+ (R04543, EC 1.1.1.100). Catalysed by 3-oxoacyl-[acyl-carrier protein] reductase: ELR70_03310, fabG, ELR70_16270.
27. (3R)-3-Hydroxypalmitoyl-[acyl-carrier protein] <=> trans-Hexadec-2-enoyl-[acp]. (3R)-3-Hydroxypalmitoyl-[acyl-carrier protein] <=> trans-Hexadec-2-enoyl-[acp] + H2O (R04544, EC 4.2.1.59). Catalysed by 3-hydroxyacyl-[acyl-carrier protein] dehydratase / trans-2-decenoyl-[acyl-carrier protein] isomerase: ELR70_14955; 3-hydroxyacyl-[acyl-carrier-protein] dehydratase: ELR70_03315, fabZ.
28. trans-Hexadec-2-enoyl-[acp] <=> Hexadecanoyl-[acp]. Hexadecanoyl-[acp] + NAD+ <=> trans-Hexadec-2-enoyl-[acp] + NADH + H+ (R04969, EC 1.3.1.9). Catalysed by enoyl-[acyl-carrier protein] reductase / trans-2-enoyl-CoA reductase (NAD+): ELR70_08705; enoyl-[acyl-carrier protein] reductase II: ELR70_20630.

beta-Oxidation (module M00087, complete in this genome):
1. Palmitoyl-CoA <=> trans-Hexadec-2-enoyl-CoA. Palmitoyl-CoA + FAD <=> trans-Hexadec-2-enoyl-CoA + FADH2 (R01279, EC 1.3.99.-). Catalysed by acyl-CoA dehydrogenase: ELR70_01465, ELR70_10260, ELR70_12655.
2. trans-Hexadec-2-enoyl-CoA <=> (S)-3-Hydroxyhexadecanoyl-CoA. (S)-3-Hydroxyhexadecanoyl-CoA <=> trans-Hexadec-2-enoyl-CoA + H2O (R04738, EC 4.2.1.17). Catalysed by 3-hydroxyacyl-CoA dehydrogenase / enoyl-CoA hydratase / 3-hydroxybutyryl-CoA epimerase / enoyl-CoA isomerase: fadB (ELR70_04955).
3. (S)-3-Hydroxyhexadecanoyl-CoA <=> 3-Oxopalmitoyl-CoA. (S)-3-Hydroxyhexadecanoyl-CoA + NAD+ <=> 3-Oxopalmitoyl-CoA + NADH + H+ (R04737, EC 1.1.1.35). Catalysed by 3-hydroxyacyl-CoA dehydrogenase / enoyl-CoA hydratase / 3-hydroxybutyryl-CoA epimerase / enoyl-CoA isomerase: fadB.
4. 3-Oxopalmitoyl-CoA <=> Tetradecanoyl-CoA + Acetyl-CoA. Tetradecanoyl-CoA + Acetyl-CoA <=> CoA + 3-Oxopalmitoyl-CoA (R03991, EC 2.3.1.16). Catalysed by acetyl-CoA acyltransferase: fadA (ELR70_04950), fadI (ELR70_12210).
5. Tetradecanoyl-CoA <=> trans-Tetradec-2-enoyl-CoA. Tetradecanoyl-CoA + FAD <=> trans-Tetradec-2-enoyl-CoA + FADH2 (R03990, EC 1.3.99.-). Catalysed by acyl-CoA dehydrogenase: ELR70_01465, ELR70_10260, ELR70_12655.
6. trans-Tetradec-2-enoyl-CoA <=> (S)-3-Hydroxytetradecanoyl-CoA. (S)-3-Hydroxytetradecanoyl-CoA <=> trans-Tetradec-2-enoyl-CoA + H2O (R04740, EC 4.2.1.17). Catalysed by 3-hydroxyacyl-CoA dehydrogenase / enoyl-CoA hydratase / 3-hydroxybutyryl-CoA epimerase / enoyl-CoA isomerase: fadB.
7. (S)-3-Hydroxytetradecanoyl-CoA <=> 3-Oxotetradecanoyl-CoA. (S)-3-Hydroxytetradecanoyl-CoA + NAD+ <=> 3-Oxotetradecanoyl-CoA + NADH (R04739, EC 1.1.1.35). Catalysed by 3-hydroxyacyl-CoA dehydrogenase / enoyl-CoA hydratase / 3-hydroxybutyryl-CoA epimerase / enoyl-CoA isomerase: fadB.
8. 3-Oxotetradecanoyl-CoA <=> Lauroyl-CoA + Acetyl-CoA. Lauroyl-CoA + Acetyl-CoA <=> CoA + 3-Oxotetradecanoyl-CoA (R03858, EC 2.3.1.16). Catalysed by acetyl-CoA acyltransferase: fadA, fadI.
9. Lauroyl-CoA <=> 2-trans-Dodecenoyl-CoA. Lauroyl-CoA + FAD <=> 2-trans-Dodecenoyl-CoA + FADH2 (R03857, EC 1.3.99.-). Catalysed by acyl-CoA dehydrogenase: ELR70_01465, ELR70_10260, ELR70_12655.
10. 2-trans-Dodecenoyl-CoA <=> (S)-3-Hydroxydodecanoyl-CoA. (S)-3-Hydroxydodecanoyl-CoA <=> 2-trans-Dodecenoyl-CoA + H2O (R04170, EC 4.2.1.17). Catalysed by 3-hydroxyacyl-CoA dehydrogenase / enoyl-CoA hydratase / 3-hydroxybutyryl-CoA epimerase / enoyl-CoA isomerase: fadB.
11. (S)-3-Hydroxydodecanoyl-CoA <=> 3-Oxododecanoyl-CoA. (S)-3-Hydroxydodecanoyl-CoA + NAD+ <=> 3-Oxododecanoyl-CoA + NADH + H+ (R04741, EC 1.1.1.35). Catalysed by 3-hydroxyacyl-CoA dehydrogenase / enoyl-CoA hydratase / 3-hydroxybutyryl-CoA epimerase / enoyl-CoA isomerase: fadB.
12. 3-Oxododecanoyl-CoA <=> Decanoyl-CoA + Acetyl-CoA. Decanoyl-CoA + Acetyl-CoA <=> CoA + 3-Oxododecanoyl-CoA (R04742, EC 2.3.1.16). Catalysed by acetyl-CoA acyltransferase: fadA, fadI.
13. Decanoyl-CoA <=> trans-Dec-2-enoyl-CoA. Decanoyl-CoA + FAD <=> trans-Dec-2-enoyl-CoA + FADH2 (R04754, EC 1.3.99.-). Catalysed by acyl-CoA dehydrogenase: ELR70_01465, ELR70_10260, ELR70_12655.
14. trans-Dec-2-enoyl-CoA <=> (S)-Hydroxydecanoyl-CoA. (S)-Hydroxydecanoyl-CoA <=> trans-Dec-2-enoyl-CoA + H2O (R04744, EC 4.2.1.17). Catalysed by 3-hydroxyacyl-CoA dehydrogenase / enoyl-CoA hydratase / 3-hydroxybutyryl-CoA epimerase / enoyl-CoA isomerase: fadB.
15. (S)-Hydroxydecanoyl-CoA <=> 3-Oxodecanoyl-CoA. Reaction R04743. No gene is listed for this step.
16. 3-Oxodecanoyl-CoA <=> Octanoyl-CoA + Acetyl-CoA. Octanoyl-CoA + Acetyl-CoA <=> CoA + 3-Oxodecanoyl-CoA (R03778, EC 2.3.1.16). Catalysed by acetyl-CoA acyltransferase: fadA, fadI.
17. Octanoyl-CoA <=> trans-Oct-2-enoyl-CoA. Octanoyl-CoA + FAD <=> trans-Oct-2-enoyl-CoA + FADH2 (R03777, EC 1.3.99.-). Catalysed by acyl-CoA dehydrogenase: ELR70_01465, ELR70_10260, ELR70_12655.
18. trans-Oct-2-enoyl-CoA <=> (S)-3-Hydroxyoctanoyl-CoA. (S)-3-Hydroxyoctanoyl-CoA <=> trans-Oct-2-enoyl-CoA + H2O (R04746, EC 4.2.1.17). Catalysed by 3-hydroxyacyl-CoA dehydrogenase / enoyl-CoA hydratase / 3-hydroxybutyryl-CoA epimerase / enoyl-CoA isomerase: fadB.
19. (S)-3-Hydroxyoctanoyl-CoA <=> 3-Oxooctanoyl-CoA. (S)-3-Hydroxyoctanoyl-CoA + NAD+ <=> 3-Oxooctanoyl-CoA + NADH + H+ (R04745, EC 1.1.1.35). Catalysed by 3-hydroxyacyl-CoA dehydrogenase / enoyl-CoA hydratase / 3-hydroxybutyryl-CoA epimerase / enoyl-CoA isomerase: fadB.
20. 3-Oxooctanoyl-CoA <=> Hexanoyl-CoA + Acetyl-CoA. Hexanoyl-CoA + Acetyl-CoA <=> CoA + 3-Oxooctanoyl-CoA (R04747, EC 2.3.1.16). Catalysed by acetyl-CoA acyltransferase: fadA, fadI.
21. Hexanoyl-CoA <=> trans-Hex-2-enoyl-CoA. Hexanoyl-CoA + FAD <=> trans-Hex-2-enoyl-CoA + FADH2 (R04751, EC 1.3.99.-). Catalysed by acyl-CoA dehydrogenase: ELR70_01465, ELR70_10260, ELR70_12655.
22. trans-Hex-2-enoyl-CoA <=> (S)-Hydroxyhexanoyl-CoA. (S)-Hydroxyhexanoyl-CoA <=> trans-Hex-2-enoyl-CoA + H2O (R04749, EC 4.2.1.17). Catalysed by 3-hydroxyacyl-CoA dehydrogenase / enoyl-CoA hydratase / 3-hydroxybutyryl-CoA epimerase / enoyl-CoA isomerase: fadB.
23. (S)-Hydroxyhexanoyl-CoA <=> 3-Oxohexanoyl-CoA. (S)-Hydroxyhexanoyl-CoA + NAD+ <=> 3-Oxohexanoyl-CoA + NADH + H+ (R04748, EC 1.1.1.35). Catalysed by 3-hydroxyacyl-CoA dehydrogenase / enoyl-CoA hydratase / 3-hydroxybutyryl-CoA epimerase / enoyl-CoA isomerase: fadB.
24. 3-Oxohexanoyl-CoA <=> Butanoyl-CoA + Acetyl-CoA. Acetyl-CoA + Butanoyl-CoA <=> CoA + 3-Oxohexanoyl-CoA (R01177, EC 2.3.1.16, 2.3.1.9). Catalysed by acetyl-CoA C-acetyltransferase: ELR70_16300; acetyl-CoA acyltransferase: fadA, fadI.
25. Butanoyl-CoA <=> Crotonoyl-CoA. Butanoyl-CoA + FAD <=> FADH2 + Crotonoyl-CoA (R01175, EC 1.3.99.-). Catalysed by acyl-CoA dehydrogenase: ELR70_01465, ELR70_10260, ELR70_12655.
26. Crotonoyl-CoA <=> (S)-3-Hydroxybutanoyl-CoA. (S)-3-Hydroxybutanoyl-CoA <=> Crotonoyl-CoA + H2O (R03026, EC 4.2.1.17). Catalysed by 3-hydroxyacyl-CoA dehydrogenase / enoyl-CoA hydratase / 3-hydroxybutyryl-CoA epimerase / enoyl-CoA isomerase: fadB.
27. (S)-3-Hydroxybutanoyl-CoA <=> Acetoacetyl-CoA. (S)-3-Hydroxybutanoyl-CoA + NAD+ <=> Acetoacetyl-CoA + NADH + H+ (R01975, EC 1.1.1.35). Catalysed by 3-hydroxyacyl-CoA dehydrogenase / enoyl-CoA hydratase / 3-hydroxybutyryl-CoA epimerase / enoyl-CoA isomerase: fadB.
28. Acetoacetyl-CoA <=> Acetyl-CoA. 2 Acetyl-CoA <=> CoA + Acetoacetyl-CoA (R00238, EC 2.3.1.16, 2.3.1.9). Catalysed by acetyl-CoA C-acetyltransferase: ELR70_16300; acetyl-CoA acyltransferase: fadA, fadI.

Tetrahydrofolate biosynthesis, GTP => THF (module M00126, complete in this genome):
1. GTP <=> Formamidopyrimidine nucleoside triphosphate. GTP + H2O <=> Formamidopyrimidine nucleoside triphosphate (R00428, EC 3.5.4.16). Catalysed by GTP cyclohydrolase IA: folE (ELR70_05345); GTP cyclohydrolase IB: ELR70_07845, ELR70_22210.
2. Formamidopyrimidine nucleoside triphosphate <=> 2,5-Diaminopyrimidine nucleoside triphosphate. Formamidopyrimidine nucleoside triphosphate + H2O <=> 2,5-Diaminopyrimidine nucleoside triphosphate + Formate (R05046, EC 3.5.4.16). Catalysed by GTP cyclohydrolase IA: folE; GTP cyclohydrolase IB: ELR70_07845, ELR70_22210.
3. 2,5-Diaminopyrimidine nucleoside triphosphate <=> 2,5-Diamino-6-(5'-triphosphoryl-3',4'-trihydroxy-2'-oxopentyl)-amino-4-oxopyrimidine (R05048, EC 3.5.4.16). Catalysed by GTP cyclohydrolase IA: folE; GTP cyclohydrolase IB: ELR70_07845, ELR70_22210.
4. 2,5-Diamino-6-(5'-triphosphoryl-3',4'-trihydroxy-2'-oxopentyl)-amino-4-oxopyrimidine <=> 7,8-Dihydroneopterin 3'-triphosphate. 7,8-Dihydroneopterin 3'-triphosphate + H2O <=> 2,5-Diamino-6-(5'-triphosphoryl-3',4'-trihydroxy-2'-oxopentyl)-amino-4-oxopyrimidine (R04639, EC 3.5.4.16). Catalysed by GTP cyclohydrolase IA: folE; GTP cyclohydrolase IB: ELR70_07845, ELR70_22210.
5. 7,8-Dihydroneopterin 3'-triphosphate <=> Dihydroneopterin phosphate. 7,8-Dihydroneopterin 3'-triphosphate + H2O <=> Dihydroneopterin phosphate + Diphosphate (R04638, EC 3.6.1.67). Catalysed by dihydroneopterin triphosphate diphosphatase: ELR70_00775.
6. Dihydroneopterin phosphate <=> 7,8-Dihydroneopterin. Reaction R04621. No gene is listed for this step.
- Alternative to steps 5-6: 7,8-Dihydroneopterin 3'-triphosphate <=> 7,8-Dihydroneopterin. 7,8-Dihydroneopterin 3'-triphosphate + 3 H2O <=> 7,8-Dihydroneopterin + 3 Orthophosphate (R04620, EC 3.1.3.1). Catalysed by alkaline phosphatase: ELR70_01815, ELR70_22660; alkaline phosphatase D: ELR70_19330.
7. 7,8-Dihydroneopterin <=> 6-(Hydroxymethyl)-7,8-dihydropterin. 7,8-Dihydroneopterin <=> Glycolaldehyde + 6-(Hydroxymethyl)-7,8-dihydropterin (R03504, EC 4.1.2.25). Catalysed by 7,8-dihydroneopterin aldolase/epimerase/oxygenase: folB (ELR70_08540).
8. 6-(Hydroxymethyl)-7,8-dihydropterin <=> 6-Hydroxymethyl-7,8-dihydropterin diphosphate. ATP + 6-(Hydroxymethyl)-7,8-dihydropterin <=> AMP + 6-Hydroxymethyl-7,8-dihydropterin diphosphate (R03503, EC 2.7.6.3). Catalysed by 2-amino-4-hydroxy-6-hydroxymethyldihydropteridine diphosphokinase: folK (ELR70_08545), folK (ELR70_21895).
9. From the product of step 7: 6-(Hydroxymethyl)-7,8-dihydropterin <=> Dihydropteroate. 6-(Hydroxymethyl)-7,8-dihydropterin + 4-Aminobenzoate <=> Dihydropteroate + H2O (R03066, EC 2.5.1.15). Catalysed by dihydropteroate synthase: folP (ELR70_17370).
10. From the product of step 8: 6-Hydroxymethyl-7,8-dihydropterin diphosphate <=> Dihydropteroate. 6-Hydroxymethyl-7,8-dihydropterin diphosphate + 4-Aminobenzoate <=> Diphosphate + Dihydropteroate (R03067, EC 2.5.1.15). Catalysed by dihydropteroate synthase: folP.
11. Dihydropteroate <=> Dihydrofolate. ATP + Dihydropteroate + L-Glutamate <=> ADP + Orthophosphate + Dihydrofolate (R02237, EC 6.3.2.12, 6.3.2.17). Catalysed by dihydrofolate synthase / folylpolyglutamate synthase: ELR70_10295.
12. Dihydrofolate <=> Tetrahydrofolate. Tetrahydrofolate + NAD+ <=> Dihydrofolate + NADH + H+ (R00936, EC 1.5.1.3). Catalysed by dihydrofolate reductase: ELR70_22145; dihydromonapterin reductase / dihydrofolate reductase: ELR70_05350. Alternatively: Tetrahydrofolate + NADP+ <=> Dihydrofolate + NADPH + H+ (R00939, EC 1.5.1.3). Catalysed by dihydrofolate reductase: ELR70_22145; dihydromonapterin reductase / dihydrofolate reductase: ELR70_05350.

Citrate cycle (TCA cycle, Krebs cycle) (module M00009, complete in this genome):
1. Acetyl-CoA + Oxaloacetate <=> Citrate. Citrate + CoA <=> Acetyl-CoA + H2O + Oxaloacetate (R00351, EC 2.3.3.1, 2.3.3.5). Catalysed by citrate synthase: ELR70_16210; 2-methylcitrate synthase: ELR70_04030.
2. Citrate <=> Isocitrate. Citrate <=> cis-Aconitate + H2O (R01325, EC 4.2.1.3). Catalysed by aconitate hydratase 2 / 2-methylisocitrate dehydratase: acnB (ELR70_05595), ELR70_15595. Then: Isocitrate <=> cis-Aconitate + H2O (R01900, EC 4.2.1.3). Catalysed by aconitate hydratase 2 / 2-methylisocitrate dehydratase: acnB, ELR70_15595. Alternatively: Citrate <=> Isocitrate (R01324, EC 4.2.1.3). Catalysed by aconitate hydratase 2 / 2-methylisocitrate dehydratase: acnB, ELR70_15595.
3. Isocitrate <=> 2-Oxoglutarate. Isocitrate + NADP+ <=> Oxalosuccinate + NADPH + H+ (R01899, EC 1.1.1.42). Catalysed by isocitrate dehydrogenase: ELR70_12925. Then: Oxalosuccinate <=> 2-Oxoglutarate + CO2 (R00268, EC 1.1.1.42). Catalysed by isocitrate dehydrogenase: ELR70_12925. Alternatively: Isocitrate + NADP+ <=> 2-Oxoglutarate + CO2 + NADPH + H+ (R00267, EC 1.1.1.42). Catalysed by isocitrate dehydrogenase: ELR70_12925. Alternatively: Isocitrate + NAD+ <=> 2-Oxoglutarate + CO2 + NADH + H+ (R00709, EC 1.1.1.41). Catalysed by isocitrate dehydrogenase (NAD+): ELR70_01690.
4. 2-Oxoglutarate + Enzyme N6-(lipoyl)lysine => [Dihydrolipoyllysine-residue succinyltransferase] S-succinyldihydrolipoyllysine. 2-Oxoglutarate + Thiamin diphosphate <=> 3-Carboxy-1-hydroxypropyl-ThPP + CO2 (R00621, EC 1.2.4.2). Catalysed by 2-oxoglutarate dehydrogenase E1 component: sucA (ELR70_16185). Then: 3-Carboxy-1-hydroxypropyl-ThPP + Enzyme N6-(lipoyl)lysine <=> [Dihydrolipoyllysine-residue succinyltransferase] S-succinyldihydrolipoyllysine + Thiamin diphosphate (R03316, EC 1.2.4.2). Catalysed by 2-oxoglutarate dehydrogenase E1 component: sucA. Alternatively: 2-Oxoglutarate + Enzyme N6-(lipoyl)lysine <=> [Dihydrolipoyllysine-residue succinyltransferase] S-succinyldihydrolipoyllysine + CO2 (R01700, EC 1.2.4.2). Catalysed by 2-oxoglutarate dehydrogenase E1 component: sucA.
5. [Dihydrolipoyllysine-residue succinyltransferase] S-succinyldihydrolipoyllysine => Succinyl-CoA + Enzyme N6-(dihydrolipoyl)lysine. Succinyl-CoA + Enzyme N6-(dihydrolipoyl)lysine <=> CoA + [Dihydrolipoyllysine-residue succinyltransferase] S-succinyldihydrolipoyllysine (R02570, EC 2.3.1.61). Catalysed by 2-oxoglutarate dehydrogenase E2 component (dihydrolipoamide succinyltransferase): odhB (ELR70_16180).
6. Enzyme N6-(dihydrolipoyl)lysine <=> Enzyme N6-(lipoyl)lysine. Enzyme N6-(dihydrolipoyl)lysine + NAD+ <=> Enzyme N6-(lipoyl)lysine + NADH + H+ (R07618, EC 1.8.1.4). Catalysed by dihydrolipoyl dehydrogenase: ELR70_02550, lpdA (ELR70_21040).
7. Succinyl-CoA <=> Succinate. ATP + Succinate + CoA <=> ADP + Orthophosphate + Succinyl-CoA (R00405, EC 6.2.1.5). Catalysed by succinyl-CoA synthetase alpha subunit: sucD (ELR70_16170); succinyl-CoA synthetase beta subunit: ELR70_16175.
8. Succinate <=> Fumarate. Quinone + Succinate <=> Hydroquinone + Fumarate (R02164, EC 1.3.5.1). Catalysed by succinate dehydrogenase flavoprotein subunit: ELR70_16195; succinate dehydrogenase iron-sulfur subunit: ELR70_16190; succinate dehydrogenase cytochrome b subunit: sdhC (ELR70_16205); succinate dehydrogenase membrane anchor subunit: sdhD (ELR70_16200).
9. Fumarate <=> (S)-Malate. (S)-Malate <=> Fumarate + H2O (R01082, EC 4.2.1.2). Catalysed by fumarate hydratase, class I: ELR70_16895; fumarate hydratase, class II: ELR70_05135.
10. (S)-Malate <=> Oxaloacetate. (S)-Malate + NAD+ <=> Oxaloacetate + NADH + H+ (R00342, EC 1.1.1.37). Catalysed by malate dehydrogenase: ELR70_08590.

De novo purine biosynthesis, PRPP + glutamine => IMP (module M00048, complete in this genome):
1. 5-Phospho-alpha-D-ribose 1-diphosphate + L-Glutamine <=> 5-Phosphoribosylamine. 5-Phosphoribosylamine + Diphosphate + L-Glutamate <=> L-Glutamine + 5-Phospho-alpha-D-ribose 1-diphosphate + H2O (R01072, EC 2.4.2.14). Catalysed by amidophosphoribosyltransferase: ELR70_10310.
2. 5-Phosphoribosylamine <=> 5'-Phosphoribosylglycinamide. ATP + 5-Phosphoribosylamine + Glycine <=> ADP + Orthophosphate + 5'-Phosphoribosylglycinamide (R04144, EC 6.3.4.13). Catalysed by phosphoribosylamine---glycine ligase: purD (ELR70_07605).
3. 5'-Phosphoribosylglycinamide <=> 5'-Phosphoribosyl-N-formylglycinamide. 10-Formyltetrahydrofolate + 5'-Phosphoribosylglycinamide <=> Tetrahydrofolate + 5'-Phosphoribosyl-N-formylglycinamide (R04325, EC 2.1.2.2). Catalysed by phosphoribosylglycinamide formyltransferase 1: ELR70_12460, ELR70_22410, ELR70_22480. Alternatively: Formate + ATP + 5'-Phosphoribosylglycinamide <=> ADP + Orthophosphate + 5'-Phosphoribosyl-N-formylglycinamide (R06974, EC 6.3.1.21). Catalysed by phosphoribosylglycinamide formyltransferase 2: ELR70_23635.
4. 5'-Phosphoribosyl-N-formylglycinamide <=> 2-(Formamido)-N1-(5'-phosphoribosyl)acetamidine. ATP + 5'-Phosphoribosyl-N-formylglycinamide + L-Glutamine + H2O <=> ADP + Orthophosphate + 2-(Formamido)-N1-(5'-phosphoribosyl)acetamidine + L-Glutamate (R04463, EC 6.3.5.3). Catalysed by phosphoribosylformylglycinamidine synthase: ELR70_08400.
5. 2-(Formamido)-N1-(5'-phosphoribosyl)acetamidine <=> Aminoimidazole ribotide. ATP + 2-(Formamido)-N1-(5'-phosphoribosyl)acetamidine <=> ADP + Orthophosphate + Aminoimidazole ribotide (R04208, EC 6.3.3.1). Catalysed by phosphoribosylformylglycinamidine cyclo-ligase: ELR70_12465.
6. Aminoimidazole ribotide <=> 5-Carboxyamino-1-(5-phospho-D-ribosyl)imidazole. ATP + Aminoimidazole ribotide + HCO3- <=> ADP + Orthophosphate + 5-Carboxyamino-1-(5-phospho-D-ribosyl)imidazole (R07404, EC 6.3.4.18). Catalysed by 5-(carboxyamino)imidazole ribonucleotide synthase: ELR70_14575.
7. 5-Carboxyamino-1-(5-phospho-D-ribosyl)imidazole <=> 1-(5-Phospho-D-ribosyl)-5-amino-4-imidazolecarboxylate (R07405, EC 5.4.99.18). Catalysed by 5-(carboxyamino)imidazole ribonucleotide mutase: purE (ELR70_14570).
8. 1-(5-Phospho-D-ribosyl)-5-amino-4-imidazolecarboxylate <=> 1-(5'-Phosphoribosyl)-5-amino-4-(N-succinocarboxamide)-imidazole. ATP + 1-(5-Phospho-D-ribosyl)-5-amino-4-imidazolecarboxylate + L-Aspartate <=> ADP + Orthophosphate + 1-(5'-Phosphoribosyl)-5-amino-4-(N-succinocarboxamide)-imidazole (R04591, EC 6.3.2.6). Catalysed by phosphoribosylaminoimidazole-succinocarboxamide synthase: ELR70_07160.
9. 1-(5'-Phosphoribosyl)-5-amino-4-(N-succinocarboxamide)-imidazole <=> 1-(5'-Phosphoribosyl)-5-amino-4-imidazolecarboxamide. 1-(5'-Phosphoribosyl)-5-amino-4-(N-succinocarboxamide)-imidazole <=> Fumarate + 1-(5'-Phosphoribosyl)-5-amino-4-imidazolecarboxamide (R04559, EC 4.3.2.2). Catalysed by adenylosuccinate lyase: ELR70_12905.
10. 1-(5'-Phosphoribosyl)-5-amino-4-imidazolecarboxamide <=> 1-(5'-Phosphoribosyl)-5-formamido-4-imidazolecarboxamide. 10-Formyltetrahydrofolate + 1-(5'-Phosphoribosyl)-5-amino-4-imidazolecarboxamide <=> Tetrahydrofolate + 1-(5'-Phosphoribosyl)-5-formamido-4-imidazolecarboxamide (R04560, EC 2.1.2.3). Catalysed by phosphoribosylaminoimidazolecarboxamide formyltransferase / IMP cyclohydrolase: purH (ELR70_07615).
11. 1-(5'-Phosphoribosyl)-5-formamido-4-imidazolecarboxamide <=> IMP. IMP + H2O <=> 1-(5'-Phosphoribosyl)-5-formamido-4-imidazolecarboxamide (R01127, EC 3.5.4.10). Catalysed by phosphoribosylaminoimidazolecarboxamide formyltransferase / IMP cyclohydrolase: purH.

Valine/isoleucine biosynthesis, pyruvate => valine / 2-oxobutanoate => isoleucine (module M00019, complete in this genome):
1. Pyruvate <=> (S)-2-Acetolactate. (S)-2-Acetolactate + CO2 <=> 2 Pyruvate (R00226, EC 2.2.1.6). Catalysed by acetolactate synthase I/II/III large subunit: ELR70_01680, ELR70_23175; acetolactate synthase I/III small subunit: ilvN (ELR70_01675); acetolactate synthase II small subunit: ilvM (ELR70_23170).
2. (S)-2-Acetolactate <=> 3-Hydroxy-3-methyl-2-oxobutanoic acid (R05071, EC 1.1.1.86). Catalysed by ketol-acid reductoisomerase: ELR70_11655.
3. 3-Hydroxy-3-methyl-2-oxobutanoic acid => (R)-2,3-Dihydroxy-3-methylbutanoate. (R)-2,3-Dihydroxy-3-methylbutanoate + NADP+ <=> 3-Hydroxy-3-methyl-2-oxobutanoic acid + NADPH + H+ (R04440, EC 1.1.1.86). Catalysed by ketol-acid reductoisomerase: ELR70_11655.
- Alternative to steps 2-3: (S)-2-Acetolactate => (R)-2,3-Dihydroxy-3-methylbutanoate. (R)-2,3-Dihydroxy-3-methylbutanoate + NADP+ <=> (S)-2-Acetolactate + NADPH + H+ (R04439, EC 1.1.1.86). Catalysed by ketol-acid reductoisomerase: ELR70_11655.
4. (R)-2,3-Dihydroxy-3-methylbutanoate <=> 3-Methyl-2-oxobutanoic acid. (R)-2,3-Dihydroxy-3-methylbutanoate <=> 3-Methyl-2-oxobutanoic acid + H2O (R04441, EC 4.2.1.9). Catalysed by dihydroxy-acid dehydratase: ELR70_23160.
5. 3-Methyl-2-oxobutanoic acid <=> L-Valine. L-Valine + 2-Oxoglutarate <=> 3-Methyl-2-oxobutanoic acid + L-Glutamate (R01214, EC 2.6.1.42). Catalysed by branched-chain amino acid aminotransferase: ilvE (ELR70_09945), ELR70_23165.
6. New starting compound: 2-Oxobutanoate <=> (S)-2-Aceto-2-hydroxybutanoate. Pyruvate + 2-Oxobutanoate <=> (S)-2-Aceto-2-hydroxybutanoate + CO2 (R08648, EC 2.2.1.6). Catalysed by acetolactate synthase I/II/III large subunit: ELR70_01680, ELR70_23175; acetolactate synthase I/III small subunit: ilvN; acetolactate synthase II small subunit: ilvM.
7. (S)-2-Aceto-2-hydroxybutanoate <=> (R)-3-Hydroxy-3-methyl-2-oxopentanoate (R05069, EC 1.1.1.86). Catalysed by ketol-acid reductoisomerase: ELR70_11655.
8. (R)-3-Hydroxy-3-methyl-2-oxopentanoate => (R)-2,3-Dihydroxy-3-methylpentanoate. (R)-2,3-Dihydroxy-3-methylpentanoate + NADP+ <=> (R)-3-Hydroxy-3-methyl-2-oxopentanoate + NADPH + H+ (R05068, EC 1.1.1.86). Catalysed by ketol-acid reductoisomerase: ELR70_11655.
9. (R)-2,3-Dihydroxy-3-methylpentanoate <=> (S)-3-Methyl-2-oxopentanoic acid. (R)-2,3-Dihydroxy-3-methylpentanoate <=> (S)-3-Methyl-2-oxopentanoic acid + H2O (R05070, EC 4.2.1.9). Catalysed by dihydroxy-acid dehydratase: ELR70_23160.
10. (S)-3-Methyl-2-oxopentanoic acid <=> L-Isoleucine. L-Isoleucine + 2-Oxoglutarate <=> (S)-3-Methyl-2-oxopentanoic acid + L-Glutamate (R02199, EC 2.6.1.42). Catalysed by branched-chain amino acid aminotransferase: ilvE, ELR70_23165.

Heme biosynthesis, plants and bacteria, glutamate => heme (module M00121, complete in this genome):
1. L-Glutamate <=> L-Glutamyl-tRNA(Glu). tRNA(Glu) + L-Glutamate + ATP <=> L-Glutamyl-tRNA(Glu) + Diphosphate + AMP (R05578, EC 6.1.1.17). Catalysed by glutamyl-tRNA synthetase: ELR70_07765.
2. L-Glutamyl-tRNA(Glu) <=> (S)-4-Amino-5-oxopentanoate. L-Glutamyl-tRNA(Glu) + NADPH + H+ <=> (S)-4-Amino-5-oxopentanoate + tRNA(Glu) + NADP+ (R04109, EC 1.2.1.70). Catalysed by glutamyl-tRNA reductase: ELR70_09145.
3. (S)-4-Amino-5-oxopentanoate <=> 5-Aminolevulinate. 5-Aminolevulinate <=> (S)-4-Amino-5-oxopentanoate (R02272, EC 5.4.3.8). Catalysed by glutamate-1-semialdehyde 2,1-aminomutase: hemL (ELR70_08645).
4. 5-Aminolevulinate <=> Porphobilinogen. 2 5-Aminolevulinate <=> Porphobilinogen + 2 H2O (R00036, EC 4.2.1.24). Catalysed by porphobilinogen synthase: hemB (ELR70_24025).
5. Porphobilinogen <=> Hydroxymethylbilane. 4 Porphobilinogen + H2O <=> Hydroxymethylbilane + 4 Ammonia (R00084, EC 2.5.1.61). Catalysed by hydroxymethylbilane synthase: ELR70_05450.
